Citrate cycle (TCA cycle) - Bacillus sp. CRB-7
KEGG pathway bcrb00020
Organism: Bacillus sp. CRB-7
Genes are placed on KEGG's reference pathway by orthology. The organism may not use every step.
Only part of this genome's gene assignments is listed here.
Class: Metabolism > Carbohydrate metabolism

## Citrate cycle, second carbon oxidation, 2-oxoglutarate => oxaloacetate (module M00011, complete in this genome)
1) 2-Oxoglutarate + Enzyme N6-(lipoyl)lysine => [Dihydrolipoyllysine-residue succinyltransferase] S-succinyldihydrolipoyllysine. 2-Oxoglutarate + Thiamin diphosphate <=> 3-Carboxy-1-hydroxypropyl-ThPP + CO2 (R00621, EC 1.2.4.2). Catalysed by 2-oxoglutarate dehydrogenase E1 component: odhA (K8M08_07500). Then: 3-Carboxy-1-hydroxypropyl-ThPP + Enzyme N6-(lipoyl)lysine <=> [Dihydrolipoyllysine-residue succinyltransferase] S-succinyldihydrolipoyllysine + Thiamin diphosphate (R03316, EC 1.2.4.2). Catalysed by 2-oxoglutarate dehydrogenase E1 component: odhA. Alternatively: 2-Oxoglutarate + Enzyme N6-(lipoyl)lysine <=> [Dihydrolipoyllysine-residue succinyltransferase] S-succinyldihydrolipoyllysine + CO2 (R01700, EC 1.2.4.2). Catalysed by 2-oxoglutarate dehydrogenase E1 component: odhA.
2) [Dihydrolipoyllysine-residue succinyltransferase] S-succinyldihydrolipoyllysine <=> Succinyl-CoA + Enzyme N6-(dihydrolipoyl)lysine. Reaction R02570.
3) Enzyme N6-(dihydrolipoyl)lysine <=> Enzyme N6-(lipoyl)lysine. Enzyme N6-(dihydrolipoyl)lysine + NAD+ <=> Enzyme N6-(lipoyl)lysine + NADH + H+ (R07618, EC 1.8.1.4). Catalysed by dihydrolipoyl dehydrogenase: lpdA (K8M08_00310), lpdA (K8M08_20205), lpdA (K8M08_21180).
4) Succinyl-CoA <=> Succinate. ATP + Succinate + CoA <=> ADP + Orthophosphate + Succinyl-CoA (R00405, EC 6.2.1.5). Catalysed by succinyl-CoA synthetase alpha subunit: sucD (K8M08_21860); succinyl-CoA synthetase beta subunit: sucC (K8M08_21855).
5) Succinate <=> Fumarate. Reaction R02164.
6) Fumarate <=> (S)-Malate. (S)-Malate <=> Fumarate + H2O (R01082, EC 4.2.1.2). Catalysed by fumarate hydratase, class II: fumC (K8M08_05170).
7) (S)-Malate => Oxaloacetate. Reaction R00342 or R00361.

## Further reactions
Pyruvate + Thiamin diphosphate => 2-(alpha-Hydroxyethyl)thiamine diphosphate. Pyruvate + Thiamin diphosphate <=> 2-(alpha-Hydroxyethyl)thiamine diphosphate + CO2 (R00014, EC 1.2.4.1). Catalysed by pyruvate dehydrogenase E1 component subunit beta: pdhB (K8M08_21170).
2-(alpha-Hydroxyethyl)thiamine diphosphate + Enzyme N6-(lipoyl)lysine <=> [Dihydrolipoyllysine-residue acetyltransferase] S-acetyldihydrolipoyllysine + Thiamin diphosphate (R03270, EC 1.2.4.1). Catalysed by pyruvate dehydrogenase E1 component subunit beta: pdhB.
Pyruvate => Oxaloacetate. ATP + Pyruvate + HCO3- <=> ADP + Orthophosphate + Oxaloacetate (R00344, EC 6.4.1.1). Catalysed by pyruvate carboxylase: pyc (K8M08_21295).

## Modules complete in this genome
Citrate cycle, second carbon oxidation, 2-oxoglutarate => oxaloacetate (M00011)
